1-Acyl-sn-glycero-3-phosphoglycerol (N-C12:0) metabolism (SMP0682372)

Organism: Desulfovibrio piger
Category: Metabolite Pathway / Metabolic
Propagated by homology from SMP0653493

Summary:
The metabolism of 1-Acyl-sn-glycero-3-phosphoethanolamine compounds represents a tightly coordinated sequence of biosynthetic and degradative processes that connect lipid metabolism with central carbon pathways such as glycolysis. The pathway typically begins with the formation of glycerol 3-phosphate, generated through the NADPH-dependent reduction of dihydroxyacetone phosphate (DHAP) by glycerol-3-phosphate dehydrogenase, linking the lipid pathway to glycolytic intermediates. This glycerol 3-phosphate then serves as a foundational scaffold for phospholipid biosynthesis. In the first acylation step, glycerol-3-phosphate acyltransferase transfers an acyl group from a corresponding acyl-CoA (such as lauroyl-, myristoyl-, or palmitoyl-CoA) to the sn-1 position, producing a lysophosphatidic acid (LysoPA) species. A second acyl chain, typically unsaturated, is added at the sn-2 position by 1-acylglycerol-3-phosphate O-acyltransferase, forming a fully acylated phosphatidic acid (PA). This PA is then activated by CDP-diglyceride synthetase using cytidine triphosphate (CTP) to yield CDP-diacylglycerol (CDP-DG), a key intermediate in the biosynthesis of phospholipids. Through the action of phosphatidylserine synthase, L-serine is incorporated to form phosphatidylserine (PS), which is subsequently decarboxylated by phosphatidylserine decarboxylase to produce phosphatidylethanolamine (PE). This PE can then undergo N-acylation of its ethanolamine headgroup, catalyzed by phospholipase A1, which transfers an additional acyl group (often saturated) from an acyl-CoA to form 1-Acyl-sn-glycero-3-phosphoethanolamine (N-acyl-PE). At this point, the N-acyl-PE molecule may function as a membrane-associated signaling or structural lipid. However, it can also be routed back into central metabolism. Glycerophosphoryl diester phosphodiesterase hydrolyzes the compound to yield 1-acyl-sn-glycerol 3-phosphate, ethanolamine, and a proton. The liberated ethanolamine is further catabolized by ethanolamine ammonia-lyase, which converts it into acetaldehyde and ammonia. Acetaldehyde is then oxidized by acetaldehyde dehydrogenase in the presence of NAD⁺ and Coenzyme A to form acetyl-CoA, a core metabolic intermediate that feeds directly into the TCA cycle or glycolysis via the acetyl-CoA.